Lactobacillus composti DSM 18527 = JCM 14202 (Tjmoutinho/Lactobacillus), a genome-scale metabolic model of Agrilactobacillus composti DSM 18527 = JCM 14202: subsystems with one or two reactions
The model file names no subsystems; reactions are grouped by the subsystem or pathway that their identifiers have in BiGG, VMH, KEGG or MetaCyc, so a group may be only a fragment of its pathway.

Biosynthesis of siderophore group nonribosomal peptides
- H2O + Isochorismate => Pyruvate + 2,3-Dihydroxy-2,3-dihydrobenzoate in the cytosol. Isochorismate pyruvate-hydrolase (EC 3.3.2.1), encoded by 1423734_._3_._peg_._1892.

thiocyanate degradation II
- H2O + 2 H+ + Thiocyanate <=> NH3 + Carbonyl sulfide in the cytosol. thiocyanate aminohydrolase (EC 3.5.5.8), encoded by 1423734_._3_._peg_._1799.

Limonene and pinene degradation
- H2O + NAD + trans-2-Methyl-5-isopropylhexa-2,5-dienal <=> NADH + 2 H+ + trans-2-Methyl-5-isopropylhexa-2,5-dienoic acid in the cytosol. trans-2-Methyl-5-isopropylhexa-2,5-dienal dehydrogenase (EC 1.2.1.-), encoded by 1423734_._3_._peg_._2503 or 1423734_._3_._peg_._426.
- H2O + NAD + cis-2-Methyl-5-isopropylhexa-2,5-dienal <=> NADH + 2 H+ + cis-2-Methyl-5-isopropylhexa-2,5-dienoic acid in the cytosol. cis-2-Methyl-5-isopropylhexa-2,5-dienal dehydrogenase (EC 1.2.1.-), encoded by 1423734_._3_._peg_._2503 or 1423734_._3_._peg_._426.

S-adenosyl-L-methionine cycle I
- S-Ribosylhomocysteine => Homocysteine + 4-5-dihydroxy-2-3-pentanedione in the cytosol. S-ribosylhomocysteine lyase (EC 4.4.1.21), encoded by 1423734_._3_._peg_._1201.

superpathway of purines degradation in plants
- H2O + H+ + Guanosine <=> NH3 + Xanthosine in the cytosol. Guanosine aminohydrolase (EC 3.5.4.15), encoded by 1423734_._3_._peg_._3019.

glycerol-3-phosphate to cytochrome bo oxidase electron transfer
- Glycerol-3-phosphate + Ubiquinone-8 => Glycerone-phosphate + Ubiquinol-8 in the cytosol. sn-glycerol 3-phosphate:ubiquinone-8 oxidoreductase (EC 1.1.5.3, 1.1.99.5), encoded by 1423734_._3_._peg_._1249.
- Glycerol-3-phosphate + 2-Demethylmenaquinone 8 => Glycerone-phosphate + 2-Demethylmenaquinol 8 in the cytosol. anaerobic glycerol-3-phosphate dehydrogenase (EC 1.1.5.3, 1.1.99.5), encoded by 1423734_._3_._peg_._1249.

superpathway of (Kdo)2-lipid A biosynthesis
- D-Arabinose5-phosphate <=> D-Ribulose5-phosphate in the cytosol. D-arabinose-5-phosphate aldose-ketose-isomerase (EC 5.3.1.13), encoded by 1423734_._3_._peg_._1375.

(aminomethyl)phosphonate degradation
- H2O + PPi => 2 Phosphate + H+ in the cytosol. diphosphate phosphohydrolase (EC 3.6.1.1), encoded by 1423734_._3_._peg_._2429 or 1423734_._3_._peg_._3419.

2-deoxy-D-glucose 6-phosphate degradation
- NAD + 2-Deoxy-D-gluconate <=> NADH + H+ + 3-Dehydro-2-deoxy-D-gluconate in the cytosol. 2-deoxy-D-gluconate 3-dehydrogenase (EC 1.1.1.125), encoded by 1423734_._3_._peg_._1003 or 1423734_._3_._peg_._1374.

pyruvate fermentation to opines
- H2O + NAD + beta-Alanopine <=> NADH + Pyruvate + H+ + beta-Alanine in the cytosol. N-(D-1-carboxyethyl)-beta-alanine:NAD+ oxidoreductase (beta-alanine-forming) (EC 1.5.1.26), encoded by 1423734_._3_._peg_._2451.

poly(ribitol phosphate) wall teichoic acid biosynthesis I (B. subtilis)
- UDP-N-acetyl-D-mannosamine + Undecaprenyl diphospho N-acetyl-glucosamine <=> UDP + N-Acetyl-beta-D-mannosaminyl-1,4-N-acetyl-D- glucosaminyldiphosphoundecaprenol in the cytosol. UDP-N-acetyl-D-mannosamine:N-acetyl-beta-D-glucosaminyldiphosphoundecaprenol beta-1,4-N-acetylmannosaminyltransferase (EC 2.4.1.187), encoded by 1423734_._3_._peg_._1927.

Steroid biosynthesis
- S-Adenosyl-L-methionine + Cycloartenol <=> S-Adenosyl-homocysteine + H+ + 24-Methylenecycloartanol in the cytosol. rxn07312 (EC 2.1.1.41), encoded by 1423734_._3_._peg_._2452.
- S-Adenosyl-L-methionine + Zymosterol <=> S-Adenosyl-homocysteine + H+ + Fecosterol in the cytosol. S-Adenosyl-L-methionine:zymosterol C-methyltransferase (EC 2.1.1.41), encoded by 1423734_._3_._peg_._2452.

Sulfur metabolism
- APS + FADH2 => FAD + AMP + 2 H+ + Sulfite in the cytosol. AMP,sulfite:acceptor oxidoreductase (adenosine-5'-phosphosulfate-forming) (EC 1.8.99.2), encoded by 1423734_._3_._peg_._1701.

fructan biosynthesis
- 2 Sucrose <=> D-Glucose + 1F-beta-D-Fructosylsucrose in the cytosol. sucrose:sucrose 1'-beta-D-fructosyltransferase (EC 2.4.1.99), encoded by 1423734_._3_._peg_._1716 or 1423734_._3_._peg_._1925.

glycerol degradation I
- Glycerol [cytosol] <=> Glycerol [extracellular]. glycerol transport in/out via diffusion reversible, encoded by 1423734_._3_._peg_._1503 or 1423734_._3_._peg_._308.

citrate lyase activation
- ATP + Dephospho-CoA <=> Adenine + 2'-(5''-triphosphoribosyl)-3'-dephospho-CoA in the cytosol. ATP:3'-dephospho-CoA 5-triphosphoribosyltransferase (EC 2.4.2.52, 2.7.8.25), encoded by 1423734_._3_._peg_._2621.

Clavulanic acid biosynthesis
- L-Arginine + Glyceraldehyde3-phosphate <=> Phosphate + H+ + L-N2-(2-Carboxyethyl)arginine in the cytosol. rxn03762 (EC 2.5.1.66), encoded by 1423734_._3_._peg_._607.

acetyl-CoA fermentation to butanoate II
- NADP + 3-Hydroxybutanoyl-CoA <=> NADPH + 2 H+ + Acetoacetyl-CoA in the cytosol. (S)-3-Hydroxybutanoyl-CoA:NADP+ oxidoreductase (EC 1.1.1.157, 1.1.1.36), encoded by 1423734_._3_._peg_._1405.

Synthesis and degradation of ketone bodies
- H2O + Acetyl-CoA + Acetoacetyl-CoA => CoA + H+ + HMG-CoA in the cytosol. acetyl-CoA:acetoacetyl-CoA C-acetyltransferase (thioester-hydrolysing, carboxymethyl-forming) (EC 2.3.3.10, 4.1.3.5), encoded by 1423734_._3_._peg_._759.
- NAD + (R)-3-Hydroxybutanoate <=> NADH + H+ + Acetoacetate in the cytosol. (R)-3-Hydroxybutanoate:NAD+ oxidoreductase (EC 1.1.1.30), encoded by 1423734_._3_._peg_._3251.

1,3-propanediol biosynthesis (engineered)
- D-Glucose [extracellular] + H+ [extracellular] <=> D-Glucose [cytosol] + H+ [cytosol]. D-glucose transport in via proton symport, encoded by 1423734_._3_._peg_._1562.

Arachidonic acid metabolism
- 2 GSH + 15(S)-HPETE <=> H2O + Oxidized glutathione + 15(S)-HETE in the cytosol. Glutathione: 15-HPETE oxidoreductase (EC 1.11.1.9), encoded by 1423734_._3_._peg_._2042 or 1423734_._3_._peg_._2172.
- 2 GSH + 5(S)-HPETE <=> H2O + Oxidized glutathione + 5-HETE in the cytosol. Glutathione: 5-HPETE oxidoreductase (EC 1.11.1.9), encoded by 1423734_._3_._peg_._2042 or 1423734_._3_._peg_._2172.

Ether lipid metabolism
- CMP + 2 H+ + Plasmenylethanolamine <=> CDPethanolamine + 1-Alkenyl-2-acylglycerol in the cytosol. rxn07261 (EC 2.7.8.1), encoded by 1423734_._3_._peg_._2561.
- CDPethanolamine + 1-Alkyl-2-acylglycerol <=> CMP + 2 H+ + 1-Alkyl-2-acylglycerophosphoethanolamine in the cytosol. CDPethanolamine:1-alkyl-2-acylglycerol ethanolaminephosphotransferase (EC 2.7.8.1), encoded by 1423734_._3_._peg_._2561.

Cyanoamino acid metabolism
- Formamide <=> H2O + HCN in the cytosol. formamide hydro-lyase (cyanide-forming) (EC 2.7.1.59, 4.2.1.66, 5.1.3.8), encoded by 1423734_._3_._peg_._2857.
- (Z)-Phenylacetaldehyde oxime <=> H2O + Benzyl cyanide in the cytosol. (Z)-phenylacetaldehyde-oxime hydro-lyase (EC 4.99.1.7), encoded by 1423734_._3_._peg_._599.

Lipoic acid metabolism
- ATP + Lipoate <=> PPi + Lipoyl-AMP in the cytosol. ATP:lipoate adenylyltransferase (EC 2.7.7.63), encoded by 1423734_._3_._peg_._2402 or 1423734_._3_._peg_._611.

superpathway of chorismate metabolism
- H2O + GTP => Formate + H+ + 7,8-Dihydroneopterin 3'-triphosphate in the cytosol. GTP 7,8-8,9-dihydrolase (EC 3.5.4.16), encoded by 1423734_._3_._peg_._3116 or 1423734_._3_._peg_._2315.
- 1-4-Dihydroxy-2-naphthoate + Farnesylfarnesylgeraniol => CO2 + PPi + 2-Demethylmenaquinol 8 in the cytosol. 1,4-dihydroxy-2-naphthoate octaprenyltransferase (EC 2.5.1.74), no gene assigned.

Polycyclic aromatic hydrocarbon degradation
- H2O + NAD + 1-Hydroxy-2-naphthaldehyde <=> NADH + 2 H+ + 1-Hydroxy-2-naphthoate in the cytosol. rxn03921 (EC 1.2.1.-), encoded by 1423734_._3_._peg_._2503 or 1423734_._3_._peg_._426.
- H2O + NAD + o-Formylbenzoic acid <=> NADH + 2 H+ + Phthalate in the cytosol. 2-formylbenzoate:NAD+ oxidoreductase (EC 1.2.1.78), encoded by 1423734_._3_._peg_._2503 or 1423734_._3_._peg_._426.

Chloroalkane and chloroalkene degradation
- NAD + trans-3-Chloro-2-propene-1-ol <=> NADH + H+ + 3-Chloroallyl aldehyde in the cytosol. trans-3-Chloro-2-propene-1-ol:NAD+ oxidoreductase (EC 1.1.1.1), encoded by 1423734_._3_._peg_._1586 or 1423734_._3_._peg_._1602 or 1423734_._3_._peg_._2721 or 1423734_._3_._peg_._3113 or 1423734_._3_._peg_._332 or 1423734_._3_._peg_._448 or 1423734_._3_._peg_._984.
- NAD + cis-3-Chloro-2-propene-1-ol <=> NADH + H+ + cis-3-Chloroallyl aldehyde in the cytosol. cis-3-Chloro-2-propene-1-ol:NAD+ oxidoreductase (EC 1.1.1.1), encoded by 1423734_._3_._peg_._1586 or 1423734_._3_._peg_._1602 or 1423734_._3_._peg_._2721 or 1423734_._3_._peg_._3113 or 1423734_._3_._peg_._332 or 1423734_._3_._peg_._448 or 1423734_._3_._peg_._984.

Flavone and flavonol biosynthesis
- S-Adenosyl-L-methionine + Apigenin <=> S-Adenosyl-homocysteine + H+ + Acacetin in the cytosol. S-Adenosyl-L-methionine:5,7,4'-trihydroxyflavone 4'-O-methyltransferase (EC 2.1.1.75), encoded by 1423734_._3_._peg_._605.

Butanoate metabolism
- ACTN <=> (S)-Acetoin in the cytosol. (R)-Acetoin racemase (EC 5.1.2.4), encoded by 1423734_._3_._peg_._900.
- ATP + CoA + Acetoacetate => PPi + AMP + H+ + Acetoacetyl-CoA in the cytosol. Acetoacetate:CoA ligase (AMP-forming) (EC 6.2.1.16), encoded by 1423734_._3_._peg_._247.

rubber biosynthesis
- Isopentenyldiphosphate + Farnesyldiphosphate => PPi + H+ + trans,trans,cis-Geranylgeranyl diphosphate in the cytosol. Farnesyl diphosphate:Isopentenyl diphosphate farnesyl cistransferase (EC 2.5.1.-), encoded by 1423734_._3_._peg_._2266.

Biotin metabolism
- H2O + Biocytin <=> L-Lysine + BIOT in the cytosol. N6-D-Biotinyl-L-lysine amidohydrolase (EC 3.5.1.12), encoded by 1423734_._3_._peg_._1369.

sophoraflavanone G biosynthesis
- DMAPP + Leachianone G <=> PPi + H+ + Sophoraflavanone G in the cytosol. dimethylallyl-diphosphate:leachianone-G 2''-dimethylallyltransferase (EC 2.5.1.71), encoded by 1423734_._3_._peg_._862.

glycerol degradation V
- Phosphoenolpyruvate + Glycerone <=> Pyruvate + Glycerone-phosphate in the cytosol. Phosphoenolpyruvate:glycerone phosphotransferase (EC 2.7.1.121), encoded by 1423734_._3_._peg_._211 or 1423734_._3_._peg_._211 or 1423734_._3_._peg_._212 or (1423734_._3_._peg_._209 or 1423734_._3_._peg_._214).

heterolactic fermentation
- NAD + 6-Phospho-D-gluconate <=> NADH + CO2 + D-Ribulose5-phosphate in the cytosol. rxn11040 (EC 1.1.1.343, 1.1.1.44), encoded by 1423734_._3_._peg_._2098 or 1423734_._3_._peg_._832.

ATP biosynthesis
- ADP [cytosol] + Phosphate [cytosol] + 4 H+ [extracellular] <=> H2O [cytosol] + ATP [cytosol] + 3 H+ [cytosol]. F(1)-ATPase (EC 3.6.3.14, 7.1.2.2), encoded by 1423734_._3_._peg_._2613 and 1423734_._3_._peg_._2614 and 1423734_._3_._peg_._2615 and 1423734_._3_._peg_._2616 and 1423734_._3_._peg_._2617.

adenosylcobalamin biosynthesis II (aerobic)
- S-Adenosyl-L-methionine + UroporphyrinogenIII <=> S-Adenosyl-homocysteine + H+ + Precorrin 1 in the cytosol. S-adenosyl-L-methionine:uroporphyrinogen-III C-methyltransferase (EC 2.1.1.107), encoded by 1423734_._3_._peg_._839.
- S-Adenosyl-L-methionine + Precorrin 1 <=> S-Adenosyl-homocysteine + Precorrin 2 in the cytosol. S-adenosyl-L-methionine:precorrin-1 C-methyltransferase (EC 2.1.1.107), encoded by 1423734_._3_._peg_._839.

Caprolactam degradation
- H2O + O2 + Cyclohexanamine <=> NH3 + H2O2 + Cyclohexanone in the cytosol. Cyclohexylamine:oxygen oxidoreductase (deaminating) (EC 1.4.3.12), encoded by 1423734_._3_._peg_._1717.

Lipopolysaccharide biosynthesis
- CTP + KDO => PPi + H+ + CMP-KDO in the cytosol. CTP:3-deoxy-D-manno-octulosonate cytidylyltransferase (EC 2.7.7.38), encoded by 1423734_._3_._peg_._2267.

superpathway of methylglyoxal degradation
- D-Lactate + Ubiquinone-8 => Pyruvate + Ubiquinol-8 in the cytosol. D-lactate dehydrogenase (EC 1.1.-.-, 1.1.2.4, 1.1.5.-), encoded by 1423734_._3_._peg_._3101 or 1423734_._3_._peg_._692.

aerobic respiration I (cytochrome c)
- NADH + H+ + Ubiquinone-8 => NAD + Ubiquinol-8 in the cytosol. dihydronicotinamide adenine dinucleotide-coenzyme Q reductase (EC 1.6.5.2, 1.6.5.3, 1.6.5.9), encoded by 1423734_._3_._peg_._2774.

4-hydroxyphenylacetate degradation
- H+ + 5-Carboxy-2-oxohept-3-enedioate <=> CO2 + 2-Oxohept-3-enedioate in the cytosol. 5-Oxopent-3-ene-1,2,5-tricarboxylate carboxy-lyase (EC 4.1.1.68), encoded by 1423734_._3_._peg_._117.

dibenzothiophene desulfurization
- H2O + 2'-Hydroxybiphenyl-2-sulfinate <=> Sulfite + 2-Biphenylol in the cytosol. 2'-hydroxybiphenyl-2-sulfinate sulfohydrolase (EC 3.13.1.3), encoded by 1423734_._3_._peg_._1018 or 1423734_._3_._peg_._1042.

lactose degradation II
- H2O + 3-Ketolactose <=> beta-D-Glucose + 3-Keto-beta-D-galactose in the cytosol. 3-Ketolactose galactohydrolase (EC 3.2.1.23), encoded by 1423734_._3_._peg_._1580.

acetoin degradation
- NAD + CoA + ACTN <=> NADH + Acetyl-CoA + H+ + Acetaldehyde in the cytosol. acetyl-CoA:acetoin O-acetyltransferase (EC 2.3.1.190), encoded by 1423734_._3_._peg_._1439 and 1423734_._3_._peg_._1440 and 1423734_._3_._peg_._1441.

Toluene degradation
- NAD + (Hydroxymethylphenyl)succinyl-CoA <=> NADH + H+ + Benzoylsuccinyl-CoA in the cytosol. (3S)-3-Hydroxyacyl-CoA:NAD+ oxidoreductase (EC 1.1.1.35), encoded by 1423734_._3_._peg_._1405.

Carotenoid biosynthesis
- Violaxanthin <=> Neoxanthin in the cytosol. violaxanthin-neoxanthin isomerase (epoxide-opening) (EC 5.3.99.9), encoded by 1423734_._3_._peg_._3064 or 1423734_._3_._peg_._420.
- 9'-cis-Neoxanthin <=> 9-cis-Violaxanthin in the cytosol. violaxanthin-neoxanthin isomerase (epoxide-opening) (EC 5.3.99.9), encoded by 1423734_._3_._peg_._3064 or 1423734_._3_._peg_._420.

Selenocompound metabolism
- H2O + ATP + Selenide <=> Phosphate + AMP + 2 H+ + Selenophosphate in the cytosol. ATP:selenide, water phosphotransferase (EC 2.7.9.3), encoded by 1423734_._3_._peg_._1775.

Metabolism of xenobiotics by cytochrome P450
- NADH + H+ + Chloral hydrate <=> H2O + NAD + Trichloroethanol in the cytosol. Trichloroethanol:NAD+ oxidoreductase (EC 1.1.1.1), encoded by 1423734_._3_._peg_._1586 or 1423734_._3_._peg_._1602 or 1423734_._3_._peg_._2721 or 1423734_._3_._peg_._3113 or 1423734_._3_._peg_._332 or 1423734_._3_._peg_._448 or 1423734_._3_._peg_._984.

Glycosphingolipid biosynthesis - ganglio series
- CMP-N-acetylneuraminate + GM3 <=> CMP + H+ + GD3 in the cytosol. CMP-N-acetylneuraminate:alpha-N-acetylneuraminyl-2,3-beta-D-galactoside alpha-2,8-N-acetylneuraminyltransferase (EC 2.4.99.8), encoded by 1423734_._3_._peg_._886.
- H2O + GM1 <=> Galactose + GM2 in the cytosol. D-Galactosyl-N-acetyl-D-galactosaminyl-(N-acetylneuraminyl)-D- galactosyl-D-glucosylceramide galactohydrolase (EC 3.2.1.23), encoded by 1423734_._3_._peg_._1580.

Zeatin biosynthesis
- ATP + DMAPP <=> PPi + H+ + Isopentenyl-ATP in the cytosol. 2-Isopentenyl-diphosphate:ATP delta2-isopentenyltransferase (EC 2.5.1.-, 2.5.1.112), encoded by 1423734_._3_._peg_._3119.
- ADP + DMAPP <=> PPi + H+ + Isopentenyl-ADP in the cytosol. 2-Isopentenyl-diphosphate:ADP delta2-isopentenyltransferase (EC 2.5.1.-, 2.5.1.112), encoded by 1423734_._3_._peg_._3119.

long-chain fatty acid activation
- ATP + CoA + ocdca => PPi + AMP + H+ + strcoa in the cytosol. acyl-coenzyme A ligase (EC 6.2.1.3), encoded by 1423734_._3_._peg_._247.
- ATP + CoA + Myristic acid => PPi + AMP + H+ + Myristoyl-CoA in the cytosol. acyl-coenzyme A ligase (EC 6.2.1.3), encoded by 1423734_._3_._peg_._247.

L-lysine biosynthesis V
- NADPH + H+ + N2-Acetyl-L-aminoadipyl-delta-phosphate => NADP + Phosphate + N2-Acetyl-L-aminoadipate semialdehyde in the cytosol. rxn04658 (EC 1.2.1.-), encoded by 1423734_._3_._peg_._2503 or 1423734_._3_._peg_._426.

Sesquiterpenoid and triterpenoid biosynthesis
- Farnesyldiphosphate <=> PPi + H+ + alpha-Farnesene in the cytosol. (2E,6E)-farnesyl-diphosphate lyase [(3E,6E)-alpha-farnesene-forming] (EC 4.2.3.46), encoded by 1423734_._3_._peg_._2947.

Drug metabolism - other enzymes
- PRPP + 5-FU <=> PPi + 5-Fluorouridine monophosphate in the cytosol. 5-fluorouridine monophosphate:diphosphate phospho-alpha-D-ribosyl-transferase (EC 2.4.2.10), encoded by 1423734_._3_._peg_._2957.
- H2O + H+ + 5'-Deoxy-5-fluorocytidine <=> NH3 + Doxifluridine in the cytosol. 5'-deoxy-5-fluorocytidine aminohydrolase (EC 3.5.4.5), encoded by 1423734_._3_._peg_._883.

Styrene degradation
- H2O + Acrylamide => NH3 + Acrylate in the cytosol. AMID5 (EC 3.5.1.4), encoded by 1423734_._3_._peg_._1967.

C5-Branched dibasic acid metabolism
- CO2 + 2-Oxobutyrate <=> H+ + Methyloxaloacetate in the cytosol. methyloxaloacetate carboxy-lyase (2-oxobutanoate-forming) (EC 4.1.1.3), encoded by 1423734_._3_._peg_._2385.

sedoheptulose bisphosphate bypass
- ATP + Sedoheptulose7-phosphate <=> ADP + H+ + Sedoheptulose 1,7-bisphosphate in the cytosol. ATP:Sedoheptulose 7-phosphate 1-phosphotransferase (EC 2.7.1.11), encoded by 1423734_._3_._peg_._2476 or 1423734_._3_._peg_._2426.

Polyketide sugar unit biosynthesis
- dTDP-4-amino-4,6-dideoxy-D-glucose <=> NH3 + dTDP-3-oxo-4,6-dideoxy-D-glucose in the cytosol. dTDP-4-amino-4,6-dideoxy-D-glucose ammonia-lyase(dTDP-3-oxo-4,6-dideoxy-D-glucose-forming) (EC 4.3.1.-), encoded by 1423734_._3_._peg_._1506.

pentose phosphate pathway (oxidative branch) I
- NADP + D-glucose-6-phosphate <=> NADPH + H+ + 6-phospho-D-glucono-1-5-lactone in the cytosol. D-glucose-6-phosphate:NADP+ 1-oxidoreductase (EC 1.1.1.363, 1.1.1.49), encoded by 1423734_._3_._peg_._331.

Monoterpenoid biosynthesis
- H2O + Geranyldiphosphate <=> PPi + H+ + Linalool in the cytosol. geranyl-diphosphate diphosphate-lyase [(3R)-linalool-forming] (EC 4.2.3.26), encoded by 1423734_._3_._peg_._367.

2'-deoxymugineic acid phytosiderophore biosynthesis
- 3 S-Adenosyl-L-methionine <=> 4 H+ + 3 5-Methylthioadenosine + Nicotianamine in the cytosol. S-adenosyl-L-methionine:S-adenosyl-L-methionine 3-amino-3-carboxypropyltransferase (EC 2.5.1.43), encoded by 1423734_._3_._peg_._1438.

superpathway of pentose and pentitol degradation
- D-Arabinonate <=> H2O + 2-Dehydro-3-deoxy-D-xylonate in the cytosol. D-Arabinonate hydro-lyase (EC 4.2.1.5), encoded by 1423734_._3_._peg_._1654.

enterobacterial common antigen biosynthesis
- UDP-N-acetylglucosamine + Undecaprenylphosphate => UMP + Undecaprenyl diphospho N-acetyl-glucosamine in the cytosol. UDP-N-acetyl-D-glucosamine:undecaprenyl-phosphate N-acetyl-D-glucosamine phosphotransferase (EC 2.7.8.33), no gene assigned.